Streptococcus_danieliae_DSM22233.comb (thh32/MiMiC2): coenzyme M biosynthesis II
Organism: Streptococcus danieliae
7 reactions and 1 gene.
The model file names no subsystems; reactions are grouped by the subsystem or pathway that their identifiers have in BiGG, VMH, KEGG or MetaCyc, so a group may be only a fragment of its pathway.

1. L-Aspartate:2-oxoglutarate aminotransferase, EC 2.6.1.1
   2-Oxoglutarate + L-Aspartate ⇌ Oxaloacetate + L-Glutamate  (cytosol)
   Genes: NODE_262_length_1457_cov_0.910145_515_1453

2. L-Phenylalanine:2-oxoglutarate aminotransferase, EC 2.6.1.1, 2.6.1.57, 2.6.1.27
   2-Oxoglutarate + L-Phenylalanine ⇌ L-Glutamate + Phenylpyruvate  (cytosol)
   Genes: NODE_262_length_1457_cov_0.910145_515_1453

3. L-Tyrosine:2-oxoglutarate aminotransferase, EC 2.6.1.1
   2-Oxoglutarate + L-Tyrosine ⇌ L-Glutamate + p-hydroxyphenylpyruvate  (cytosol)
   Genes: NODE_262_length_1457_cov_0.910145_515_1453

4. L-Cysteine:2-oxoglutarate aminotransferase, EC 2.6.1.1
   2-Oxoglutarate + L-Cysteine ⇌ L-Glutamate + Mercaptopyruvate  (cytosol)
   Genes: NODE_262_length_1457_cov_0.910145_515_1453

5. L-Cysteate:2-oxoglutarate aminotransferase, EC 2.6.1.1
   2-Oxoglutarate + L-Cysteate ⇌ L-Glutamate + 3-Sulfopyruvate  (cytosol)
   Genes: NODE_262_length_1457_cov_0.910145_515_1453

6. 3-Sulfino-L-alanine:2-oxoglutarate aminotransferase, EC 2.6.1.1
   2-Oxoglutarate + 3-Sulfinoalanine ⇌ L-Glutamate + 3-Sulfinopyruvate  (cytosol)
   Genes: NODE_262_length_1457_cov_0.910145_515_1453

7. L-erythro-4-Hydroxyglutamate:2-oxoglutarate aminotransferase, EC 2.6.1.1
   2-Oxoglutarate + (2S,4R)-2-amino-4-hydroxypentanedioate ⇌ L-Glutamate + (2R)-2-hydroxy-4-oxopentanedioate  (cytosol)
   Genes: NODE_262_length_1457_cov_0.910145_515_1453